1261059.4 (emmamglass/bacterialvaginosis_interactions): Pantothenate and CoA biosynthesis
Organism: Gardnerella pickettii JCP7659
11 reactions and 7 genes.
The model file names no subsystems; reactions are grouped by the subsystem or pathway that their identifiers have in BiGG, VMH, KEGG or MetaCyc, so a group may be only a fragment of its pathway.
Gene identifiers with a prefix, such as gvg:HMPREF0421_20896, appear to be sequence matches in KEGG and can belong to other species.

1. Acetolactate Synthase (rxn33164_c), EC 2.2.1.6
   2 Pyruvate + H+ → ALCTT + CO2  (cytosol)
   Genes: gvg:HMPREF0421_20896

2. ATP:pantothenate 4'-phosphotransferase (rxn02128_c), EC 2.7.1.33, 2.7.1.34
   Pantetheine + ATP ⇌ Phosphopantetheine + ADP + H+  (cytosol)
   Genes: gvh:HMPREF9231_0649

3. Pantetheine-Phosphate Adenylyltransferase (rxn32643_c), EC 2.7.7.3
   Phosphopantetheine + ATP → Dephospho-CoA + PPi  (cytosol)
   Genes: gvh:HMPREF9231_0402

4. Dephospho-Coa Kinase (rxn33067_c), EC 2.7.1.24
   ATP + Dephospho-CoA → ADP + CoA + H+  (cytosol)
   Genes: gvh:HMPREF9231_0594 or gvg:HMPREF0421_20978

5. ATP:pantothenate 4'-phosphotransferase (rxn03047_c), EC 2.7.1.33
   N-Pantothenoylcysteine + ATP ⇌ (R)-4'-Phosphopantothenoyl-L-cysteine + ADP + H+  (cytosol)
   Genes: gvh:HMPREF9231_0649

6. CoA:apo-[acyl-carrier-protein] pantetheinephosphotransferase (rxn06023_c), EC 2.7.8.-, 2.7.8.7
   apo-ACP + CoA ⇌ ACP + Adenosine 3-5-bisphosphate  (cytosol)
   Genes: gvg:HMPREF0421_21225

7. (R)-pantetheine amidohydrolase (rxn02130_c), EC 3.5.1.92
   H2O + Pantetheine ⇌ Cysteamine + PAN  (cytosol)

8. ATP:pantothenate 4'-phosphotransferase (rxn12510_c), EC 2.7.1.33
   PAN + ATP ⇌ 4-phosphopantothenate + ADP + H+  (cytosol)
   Genes: gvh:HMPREF9231_0649

9. Pantothenate amidohydrolase (rxn01792_c), EC 3.5.1.22
   H2O + PAN ⇌ beta-Alanine + Pantoate  (cytosol)

10. (R)-Pantoate:NADP+ 2-oxidoreductase (rxn37906_c), EC 1.1.1.169
   NADP + Pantoate ⇌ NADPH + 2-Dehydropantoate + H+  (cytosol)
   Genes: gvh:HMPREF9231_0081

11. Dehydropantoate Hydroxymethyltransferase (rxn17749_c), EC 2.1.2.11
   H2O + 3-Methyl-2-oxobutanoate + 5-10-Methylenetetrahydrofolate ⇌ Tetrahydrofolate + 2-Dehydropantoate  (cytosol)